Transport, Outer Membrane in Agrobacterium rhizogenes OK036
Subsystem of EMBL GEMs Agrobacterium rhizogenes OK036, a genome-scale metabolic model of Agrobacterium rhizogenes OK036. It holds 28 reactions and 5 genes.
The model file names no subsystems; reactions are grouped by the subsystem or pathway that their identifiers have in BiGG, VMH, KEGG or MetaCyc, so a group may be only a fragment of its pathway.

reaction | equation | compartment | EC | gene rule | PMID
DHCINM transport via diffusion  extracellular to periplasm | 3,4-Dihydroxy-trans-cinnamate [extracellular space] ⇌ 3,4-Dihydroxy-trans-cinnamate [periplasm] | several | - | - | -
3OXOADPt LPAREN ex RPAREN | 3-Oxoadipate [extracellular space] ⇌ 3-Oxoadipate [periplasm] | several | - | - | -
4-hydroxybenzaldehyde transport via diffusion (extracellular to periplasm) | 4-Hydroxybenzaldehyde [extracellular space] ⇌ 4-Hydroxybenzaldehyde [periplasm] | several | - | WP_034477638.1 or WP_034477891.1 | -
4-Hydroxybenzoate transport (extracellular) | 4-Hydroxybenzoate [extracellular space] ⇌ 4-Hydroxybenzoate [periplasm] | several | - | WP_034477638.1 or WP_034477891.1 | -
Adenosine transport via diffusion (extracellular to periplasm) | Adenosine [extracellular space] ⇌ Adenosine [periplasm] | several | - | - | -
Arsenate transporter (extracellular to periplasm) | Arsenate [extracellular space] ⇌ Arsenate [periplasm] | several | - | WP_034477638.1 or WP_034477891.1 | -
Butanol transport via diffusion (extracellular to periplasm) | Butanol [extracellular space] ⇌ Butanol [periplasm] | several | - | WP_034477638.1 or WP_034477891.1 | -
Benzyl alcohol transport via diffusion (extraorganism to periplasm) | Benzyl alcohol [periplasm] ⇌ Benzyl alcohol [extracellular space] | several | - | WP_034477638.1 or WP_034477891.1 | -
Benzoate transport via diffusion (extracellular to periplasm) | Benzoate [extracellular space] ⇌ Benzoate [periplasm] | several | - | WP_034477638.1 or WP_034477891.1 | -
CHOLS LPAREN ex RPAREN | Choline sulfate [extracellular space] ⇌ Choline sulfate [periplasm] | several | - | - | -
Cromate transport via diffusion (extracellular to periplasm) | Chromate [extracellular space] ⇌ Chromate [periplasm] | several | - | WP_034477638.1 or WP_034477891.1 | -
Fatty acid (dodecanoate) transport via facilitated irreversible diffusion (extracellular to periplasm) | Dodecanoate (n-C12:0) [extracellular space] → Dodecanoate (n-C12:0) [periplasm] | several | - | WP_034480510.1 | -
Ferulate transport via diffusion  extracellular to periplasm | Ferulate [extracellular space] ⇌ Ferulate [periplasm] | several | - | - | -
Guanine transport via diffusion (extracellular to periplasm) | Guanine [extracellular space] ⇌ Guanine [periplasm] | several | - | WP_034477638.1 or WP_034477891.1 | -
Hexadecanoate transport via facilitated irreversible diffusion (extracellular to periplasm) | Hexadecanoate (n-C16:0) [extracellular space] → Hexadecanoate (n-C16:0) [periplasm] | several | - | WP_034480510.1 | -
Hexadecenoate transport via facilitated irreversible diffusion (extracellular to periplasm) | Hexadecenoate (n-C16:1) [extracellular space] → Hexadecenoate (n-C16:1) [periplasm] | several | - | WP_034480510.1 | -
4-hydroxyphenylacetate transport via diffusion (extracellular to periplasm) | 4-Hydroxyphenylacetate [extracellular space] ⇌ 4-Hydroxyphenylacetate [periplasm] | several | - | WP_034482438.1 or WP_034485976.1 | -
Isobutyrate transport via diffusion (extracellular to periplasm) | Isobutyrate [extracellular space] ⇌ Isobutyrate [periplasm] | several | - | WP_034477638.1 or WP_034477891.1 | -
KDO(2)-lipid IV A transport via vector (periplasm to extracellular) | KDO(2)-lipid IV(A) [periplasm] → KDO(2)-lipid IV(A) [extracellular space] | several | - | - | -
Xylt1 | M-Xylene [extracellular space] ⇌ M-Xylene [periplasm] | several | - | - | -
Octadecanoate transport via facilitated irreversible diffusion (extracellular to periplasm) | Octadecanoate (n-C18:0) [extracellular space] → Octadecanoate (n-C18:0) [periplasm] | several | - | WP_034480510.1 | -
Octadecenoate (n-C18:1) transport via facilitated irreversible diffusion (extracellular to periplasm) | Octadecenoate (n-C18:1) [extracellular space] → Octadecenoate (n-C18:1) [periplasm] | several | - | WP_034480510.1 | -
Oxalate:Formate antiporter (extracellular to periplasm) | Oxalate [extracellular space] ⇌ Oxalate [periplasm] | several | - | WP_034477638.1 or WP_034477891.1 | -
P Xylt1 | P-methyltoluene [extracellular space] ⇌ P-methyltoluene [periplasm] | several | - | - | -
Toluene  outer membrane porin transport | Toluene [extracellular space] ⇌ Toluene [periplasm] | several | - | WP_034477638.1 or WP_034477891.1 | -
Tetradecanoate transport via facilitated irreversible diffusion (extracellular to periplasm) | Tetradecanoate (n-C14:0) [extracellular space] → Tetradecanoate (n-C14:0) [periplasm] | several | - | WP_034480510.1 | -
Tetradecenoate transport via facilitated irreversible diffusion (extracellular to periplasm) | Tetradecenoate (n-C14:1) [extracellular space] → Tetradecenoate (n-C14:1) [periplasm] | several | - | WP_034480510.1 | -
Vanillate transport via diffusion  extracellular to periplasm | Vanillate [extracellular space] ⇌ Vanillate [periplasm] | several | - | - | -

Genes: WP_034477638.1, WP_034477891.1, WP_034480510.1, WP_034482438.1, WP_034485976.1